# Cardiolipin Biosynthesis CL(18:1(9Z)/22:6(4Z,7Z,10Z,13Z,16Z,19Z)/16:1(9Z)/16:0) (SMP0655325)

Organism: Rattus norvegicus
Category: Metabolite Pathway / Metabolic
Propagated by homology from SMP0216267

## Summary
Cardiolipin (CL) is an important component of the inner mitochondrial membrane where it constitutes about 20% of the total lipid composition. It is essential for the optimal function of numerous enzymes that are involved in mitochondrial energy metabolism (Wikipedia). Cardiolipin biosynthesis occurs mainly in the mitochondria, but there also exists an alternative synthesis route for CDP-diacylglycerol that takes place in the endoplasmic reticulum. This second route may supplement this pathway. All membrane-localized enzymes are coloured dark green in the image. First, dihydroxyacetone phosphate (or glycerone phosphate) from glycolysis is used by the cytosolic enzyme glycerol-3-phosphate dehydrogenase [NAD(+)] to synthesize sn-glycerol 3-phosphate. Second, the mitochondrial outer membrane enzyme glycerol-3-phosphate acyltransferase esterifies an acyl-group to the sn-1 position of sn-glycerol 3-phosphate to form 1-acyl-sn-glycerol 3-phosphate (lysophosphatidic acid or LPA). Third, the enzyme 1-acyl-sn-glycerol-3-phosphate acyltransferase converts LPA into phosphatidic acid (PA or 1,2-diacyl-sn-glycerol 3-phosphate) by esterifying an acyl-group to the sn-2 position of the glycerol backbone. PA is then transferred to the inner mitochondrial membrane to continue cardiolipin synthesis. Fourth, magnesium-dependent phosphatidate cytidylyltransferase catalyzes the conversion of PA into CDP-diacylglycerol. Fifth, CDP-diacylglycerol--glycerol-3-phosphate 3-phosphatidyltransferase synthesizes phosphatidylglycerophosphate (PGP). Sixth, phosphatidylglycerophosphatase and protein-tyrosine phosphatase dephosphorylates PGP to form phosphatidylglycerol (PG). Last, cardiolipin synthase catalyzes the synthesis of cardiolipin by transferring a phosphatidyl group from a second CDP-diacylglycerol to PG. It requires a divalent metal cation cofactor.

## References
PMID 15057822, PMID 22673903, PMID 15489334, PMID 15632090